Pantothenate and CoA biosynthesis in Limosilactobacillus fermentum FTDC8312
Subsystem of Lactobacillus fermentum FTDC8312 (Tjmoutinho/Lactobacillus), a genome-scale metabolic model of Limosilactobacillus fermentum FTDC8312. It holds 11 reactions and 7 genes.
The model file names no subsystems; reactions are grouped by the subsystem or pathway that their identifiers have in BiGG, VMH, KEGG or MetaCyc, so a group may be only a fragment of its pathway.

- ATP + PAN <=> ADP + H+ + 4-phosphopantothenate in the cytosol. ATP:pantothenate 4'-phosphotransferase (EC 2.7.1.33), encoded by 1339267_._4_._peg_._489 or 1339267_._4_._peg_._489.
- CTP + L-Cysteine + 4-phosphopantothenate => PPi + CMP + 2 H+ + (R)-4'-Phosphopantothenoyl-L-cysteine in the cytosol. (R)-4'-Phosphopantothenate:L-cysteine ligase (EC 6.3.2.5), encoded by 1339267_._4_._peg_._117.
- ATP + N-Pantothenoylcysteine <=> ADP + H+ + (R)-4'-Phosphopantothenoyl-L-cysteine in the cytosol. ATP:pantothenate 4'-phosphotransferase (EC 2.7.1.33), encoded by 1339267_._4_._peg_._489.
- H+ + (R)-4'-Phosphopantothenoyl-L-cysteine => CO2 + Phosphopantetheine in the cytosol. N-[(R)-4'-Phosphopantothenoyl]-L-cysteine carboxy-lyase (EC 4.1.1.36), encoded by 1339267_._4_._peg_._117 and 1339267_._4_._peg_._117.
- ATP + Phosphopantetheine <=> PPi + Dephospho-CoA in the cytosol. ATP:pantetheine-4'-phosphate adenylyltransferase (EC 2.7.7.3), encoded by 1339267_._4_._peg_._369.
- ATP + Dephospho-CoA => ADP + CoA + H+ in the cytosol. ATP:dephospho-CoA 3'-phosphotransferase (EC 2.7.1.24), encoded by 1339267_._4_._peg_._54.
- ATP + Pantetheine <=> ADP + H+ + Phosphopantetheine in the cytosol. ATP:pantothenate 4'-phosphotransferase (EC 2.7.1.33, 2.7.1.34), encoded by 1339267_._4_._peg_._489.
- ATP + L-Cysteine + 4-phosphopantothenate => PPi + AMP + 2 H+ + (R)-4'-Phosphopantothenoyl-L-cysteine in the cytosol. (R)-4'-Phosphopantothenate:L-cysteine ligase (EC 6.3.2.5, 6.3.2.51), encoded by 1339267_._4_._peg_._117.
- NADP + Pantoate <=> NADPH + H+ + 2-Dehydropantoate in the cytosol. (R)-Pantoate:NADP+ 2-oxidoreductase (EC 1.1.1.169), encoded by (1339267_._4_._peg_._1498 or 1339267_._4_._peg_._1565) or (1339267_._4_._peg_._1498 or 1339267_._4_._peg_._1565).
- H2O + 3-Methyl-2-oxobutanoate + 5-10-Methylenetetrahydrofolate <=> Tetrahydrofolate + 2-Dehydropantoate in the cytosol. 5,10-Methylenetetrahydrofolate:3-methyl-2-oxobutanoate hydroxymethyltransferase (EC 2.1.2.11), encoded by 1339267_._4_._peg_._1190.
- CoA + apo-ACP => Adenosine 3-5-bisphosphate + ACP in the cytosol. CoA:apo-[acyl-carrier-protein] pantetheinephosphotransferase (EC 2.7.8.-, 2.7.8.7), no gene assigned.

Genes: 1339267_._4_._peg_._117, 1339267_._4_._peg_._54, 1339267_._4_._peg_._369, 1339267_._4_._peg_._489, 1339267_._4_._peg_._1498, 1339267_._4_._peg_._1565, 1339267_._4_._peg_._1190